A KEGG organism pathway
Organism: Salinibacter ruber M8 (Prokaryotes > Bacteria > Rhodothermota > Salinibacter)
Derived from the reference map by orthology, which does not show that the pathway is active here.

Reactions:
1-Hydroxymethylnaphthalene => 1-Naphthaldehyde. 1-Hydroxymethylnaphthalene + NAD+ <=> 1-Naphthaldehyde + NADH + H+ (R06917, EC 1.1.1.1). Catalysed by alcohol dehydrogenase: adh (SRM_00890).
(2-Naphthyl)methanol => 2-Naphthaldehyde. (2-Naphthyl)methanol + NAD+ <=> 2-Naphthaldehyde + NADH + H+ (R06927, EC 1.1.1.1). Catalysed by alcohol dehydrogenase: adh.

The pathway described above: Naphthalene degradation - Salinibacter ruber M8
KEGG pathway srm00626
Class: Metabolism > Xenobiotics biodegradation and metabolism
